Transport, peroxisomal in Mus musculus (part 2 of 2)
Subsystem of Mus musculus (SchroederLabWSU/ecMMU1868-TPS), a genome-scale metabolic model of Mus musculus. It holds 263 reactions and 13 genes.

reaction | equation | compartment | EC | gene rule | PMID
Bile acid intracellular transport (reversible) | Glycochenodeoxycholate [cytoplasm] => Glycochenodeoxycholate [peroxisome] | several | - | - | -
Ethanol transport via diffusion, glyoxysome | Ethanol [cytoplasm] => Ethanol [peroxisome] | several | - | - | -
Ethanol transport via diffusion, glyoxysome (reversible) | Ethanol [peroxisome] => Ethanol [cytoplasm] | several | - | - | -
Fatty acyl-CoA peroxisomal transport via ABC system (16:0) | ATP [cytoplasm] + H2O [cytoplasm] + Palmitoyl Coenzyme A (N-C16:0 Coenzyme A) [cytoplasm] => ADP [cytoplasm] + H+ [cytoplasm] + Orthophosphate [cytoplasm] + Palmitoyl Coenzyme A (N-C16:0 Coenzyme A) [peroxisome] | several | - | Abcd1 | -
Fatty acid intracellular transport (reversible) | Palmitoyl Coenzyme A (N-C16:0 Coenzyme A) [peroxisome] => Palmitoyl Coenzyme A (N-C16:0 Coenzyme A) [cytoplasm] | several | - | - | -
Fatty acid intracellular transport | Palmitoyl Coenzyme A (N-C16:0 Coenzyme A) [cytoplasm] => Palmitoyl Coenzyme A (N-C16:0 Coenzyme A) [peroxisome] | several | - | - | -
Fatty acid peroxisomal transport | Hexadecanoate (N-C16:0) [peroxisome] => Hexadecanoate (N-C16:0) [cytoplasm] | several | - | - | -
ATP-binding Cassette (ABC) TCDB:3.A.1.203.3 | ATP [cytoplasm] + H2O [cytoplasm] + Hexadecanoate (N-C16:0) [cytoplasm] => ADP [cytoplasm] + H+ [cytoplasm] + Hexadecanoate (N-C16:0) [peroxisome] + Orthophosphate [cytoplasm] | several | - | Abcd1 | -
Formyl coa transport | Formyl Coenzyme A [peroxisome] => Formyl Coenzyme A [cytoplasm] | several | - | - | -
Formyl coa transport (reversible) | Formyl Coenzyme A [cytoplasm] => Formyl Coenzyme A [peroxisome] | several | - | - | -
Lipid, flip-flop intracellular transport | Farnesyl Diphosphate [peroxisome] => Farnesyl Diphosphate [cytoplasm] | several | - | - | -
Lipid, flip-flop intracellular transport (reversible) | Farnesyl Diphosphate [cytoplasm] => Farnesyl Diphosphate [peroxisome] | several | - | - | -
Lipid, flip-flop intracellular transport | Farnesyl Diphosphate [peroxisome] => Farnesyl Diphosphate [endoplasmic_reticulum] | several | - | - | -
Lipid, flip-flop intracellular transport (reversible) | Farnesyl Diphosphate [endoplasmic_reticulum] => Farnesyl Diphosphate [peroxisome] | several | - | - | -
Bile acid intracellular transport | Glycocholate [peroxisome] => Glycocholate [cytoplasm] | several | - | - | -
Bile acid intracellular transport (reversible) | Glycocholate [cytoplasm] => Glycocholate [peroxisome] | several | - | - | -
Glyoxylate transport  peroxisomal | Glyoxylate [cytoplasm] => Glyoxylate [peroxisome] | several | - | - | -
Glyoxylate transport  peroxisomal (reversible) | Glyoxylate [peroxisome] => Glyoxylate [cytoplasm] | several | - | - | -
Glycerol phopshate free diffusion | Glycerol 3-Phosphate [peroxisome] => Glycerol 3-Phosphate [cytoplasm] | several | - | - | -
Glycerol phopshate free diffusion (reversible) | Glycerol 3-Phosphate [cytoplasm] => Glycerol 3-Phosphate [peroxisome] | several | - | - | -
Glycine passive transport to peroxisome | Glycine [cytoplasm] => Glycine [peroxisome] | several | - | - | -
Glycine passive transport to peroxisome (reversible) | Glycine [peroxisome] => Glycine [cytoplasm] | several | - | - | -
Hdd2coa intracellular transport | Trans-Hexadec-2-Enoyl Coenzyme A [cytoplasm] => Trans-Hexadec-2-Enoyl Coenzyme A [peroxisome] | several | - | - | -
Hdd2coa intracellular transport (reversible) | Trans-Hexadec-2-Enoyl Coenzyme A [peroxisome] => Trans-Hexadec-2-Enoyl Coenzyme A [cytoplasm] | several | - | - | -
Fatty acid intracellular transport | Hexacosanoyl Coenzyme A [cytoplasm] => Hexacosanoyl Coenzyme A [peroxisome] | several | - | - | -
Fatty acid intracellular transport (reversible) | Hexacosanoyl Coenzyme A [peroxisome] => Hexacosanoyl Coenzyme A [cytoplasm] | several | - | - | -
Hydroxymethylglutaryl-CoA reversible peroxisomal transport | Hydroxymethylglutaryl Coenzyme A [cytoplasm] => Hydroxymethylglutaryl Coenzyme A [peroxisome] | several | - | - | -
Hydroxymethylglutaryl-CoA reversible peroxisomal transport (reversible) | Hydroxymethylglutaryl Coenzyme A [peroxisome] => Hydroxymethylglutaryl Coenzyme A [cytoplasm] | several | - | - | -
HMR 1104 | Leukotriene B4 [cytoplasm] => Leukotriene B4 [peroxisome] | several | - | - | -
HMR 1104 (reversible) | Leukotriene B4 [peroxisome] => Leukotriene B4 [cytoplasm] | several | - | - | -
HMR 1135 | W-Carboxy Leukotriene B4 [cytoplasm] => W-Carboxy Leukotriene B4 [peroxisome] | several | - | - | -
HMR 1135 (reversible) | W-Carboxy Leukotriene B4 [peroxisome] => W-Carboxy Leukotriene B4 [cytoplasm] | several | - | - | -
HMR 1242 | 20-COOH-10,11-Dihydro-Leukotriene B4 [cytoplasm] => 20-COOH-10,11-Dihydro-Leukotriene B4 [peroxisome] | several | - | - | -
HMR 1242 (reversible) | 20-COOH-10,11-Dihydro-Leukotriene B4 [peroxisome] => 20-COOH-10,11-Dihydro-Leukotriene B4 [cytoplasm] | several | - | - | -
HMR 1283 | 10,11-Dihydro-12-Epi-Leukotriene B4 [cytoplasm] => 10,11-Dihydro-12-Epi-Leukotriene B4 [peroxisome] | several | - | - | -
HMR 1283 (reversible) | 10,11-Dihydro-12-Epi-Leukotriene B4 [peroxisome] => 10,11-Dihydro-12-Epi-Leukotriene B4 [cytoplasm] | several | - | - | -
HMR 1623 | 3Alpha,7Alpha,12Alpha-Trihydroxy-5Beta-Cholestanoate [cytoplasm] => 3Alpha,7Alpha,12Alpha-Trihydroxy-5Beta-Cholestanoate [peroxisome] | several | - | - | -
HMR 1623 (reversible) | 3Alpha,7Alpha,12Alpha-Trihydroxy-5Beta-Cholestanoate [peroxisome] => 3Alpha,7Alpha,12Alpha-Trihydroxy-5Beta-Cholestanoate [cytoplasm] | several | - | - | -
ATP-binding Cassette (ABC) TCDB:3.A.1.203.1 | ATP [cytoplasm] + H2O [cytoplasm] + 3Alpha,7Alpha,12Alpha-Trihydroxy-5Beta-Cholestanoate [cytoplasm] => ADP [cytoplasm] + H+ [cytoplasm] + Orthophosphate [cytoplasm] + 3Alpha,7Alpha,12Alpha-Trihydroxy-5Beta-Cholestanoate [peroxisome] | several | - | Abcd3 | -
Lipid, flip-flop intracellular transport (reversible) | 3Alpha,7Alpha,12Alpha-Trihydroxy-5Beta-Cholestanoate [peroxisome] => 3Alpha,7Alpha,12Alpha-Trihydroxy-5Beta-Cholestanoate [mitochondrion] | several | - | - | -
Lipid, flip-flop intracellular transport | 3Alpha,7Alpha,12Alpha-Trihydroxy-5Beta-Cholestanoate [mitochondrion] => 3Alpha,7Alpha,12Alpha-Trihydroxy-5Beta-Cholestanoate [peroxisome] | several | - | - | -
HMR 3018 | Tricosanoyl Coenzyme A [cytoplasm] => Tricosanoyl Coenzyme A [peroxisome] | several | - | Abcd1 | -
HMR 3018 (reversible) | Tricosanoyl Coenzyme A [peroxisome] => Tricosanoyl Coenzyme A [cytoplasm] | several | - | Abcd1 | -
HMR 3021 | 12Z,15Z,18Z,21Z-Tetracosatetraenoyl Coenzyme A [cytoplasm] => 12Z,15Z,18Z,21Z-Tetracosatetraenoyl Coenzyme A [peroxisome] | several | - | Abcd1 | -
HMR 3021 (reversible) | 12Z,15Z,18Z,21Z-Tetracosatetraenoyl Coenzyme A [peroxisome] => 12Z,15Z,18Z,21Z-Tetracosatetraenoyl Coenzyme A [cytoplasm] | several | - | Abcd1 | -
HMR 3106 | Acetyl Coenzyme A [cytoplasm] => Acetyl Coenzyme A [peroxisome] | several | - | - | -
HMR 3106 (reversible) | Acetyl Coenzyme A [peroxisome] => Acetyl Coenzyme A [cytoplasm] | several | - | - | -
HMR 3867 | Formaldehyde [cytoplasm] => Formaldehyde [peroxisome] | several | - | - | -
HMR 3867 (reversible) | Formaldehyde [peroxisome] => Formaldehyde [cytoplasm] | several | - | - | -
HMR 4790 | L-Alanine [cytoplasm] => L-Alanine [peroxisome] | several | - | - | -
HMR 4790 (reversible) | L-Alanine [peroxisome] => L-Alanine [cytoplasm] | several | - | - | -
HMR 9179 | D-Ornithine [cytoplasm] => D-Ornithine [peroxisome] | several | - | - | -
HMR 9179 (reversible) | D-Ornithine [peroxisome] => D-Ornithine [cytoplasm] | several | - | - | -
Transport of Ornithine, Peroxisomal (reversible) | H+ [peroxisome] + D-Ornithine [cytoplasm] => H+ [cytoplasm] + D-Ornithine [peroxisome] | several | - | - | -
Transport of Ornithine, Peroxisomal | H+ [cytoplasm] + D-Ornithine [peroxisome] => H+ [peroxisome] + D-Ornithine [cytoplasm] | several | - | - | -
HMR 9680 | Oxaloacetate [peroxisome] => Oxaloacetate [cytoplasm] | several | - | - | -
HMR 9680 (reversible) | Oxaloacetate [cytoplasm] => Oxaloacetate [peroxisome] | several | - | - | -
Hydroxypyruate transport, peroxisomal | 3-Hydroxypyruvate [cytoplasm] => 3-Hydroxypyruvate [peroxisome] | several | - | - | -
Hydroxypyruate transport, peroxisomal (reversible) | 3-Hydroxypyruvate [peroxisome] => 3-Hydroxypyruvate [cytoplasm] | several | - | - | -
Transport of Hexanoate (N-C6:0), Peroxisome | Hexanoate (N-C6:0) [peroxisome] => Hexanoate (N-C6:0) [cytoplasm] | several | - | - | -
Transport of Hexanoate (N-C6:0), Peroxisome (reversible) | Hexanoate (N-C6:0) [cytoplasm] => Hexanoate (N-C6:0) [peroxisome] | several | - | - | -
Isopentenyl diphosphate transport (peroxisome) | Isopentenyl Diphosphate [peroxisome] => Isopentenyl Diphosphate [cytoplasm] | several | - | - | -
Isopentenyl diphosphate transport (peroxisome) (reversible) | Isopentenyl Diphosphate [cytoplasm] => Isopentenyl Diphosphate [peroxisome] | several | - | - | -
Lactate transport | (S)-Lactate [peroxisome] => (S)-Lactate [cytoplasm] | several | - | - | -
Major Facilitator(MFS) TCDB:2.A.1.13.1 (reversible) | H+ [cytoplasm] + (S)-Lactate [cytoplasm] => H+ [peroxisome] + (S)-Lactate [peroxisome] | several | - | Slc16a1 | -
Major Facilitator(MFS) TCDB:2.A.1.13.1 | H+ [peroxisome] + (S)-Lactate [peroxisome] => H+ [cytoplasm] + (S)-Lactate [cytoplasm] | several | - | Slc16a1 | -
Transport of Lignocericyl Coenzyme A from Cytosol to Peroxisome. | ATP [cytoplasm] + H2O [cytoplasm] + Tetracosanoyl Coenzyme A [cytoplasm] => ADP [cytoplasm] + H+ [cytoplasm] + Orthophosphate [cytoplasm] + Tetracosanoyl Coenzyme A [peroxisome] | several | - | Abcd1 and Abcd2 | -
Fatty acid intracellular transport (reversible) | Tetracosanoyl Coenzyme A [peroxisome] => Tetracosanoyl Coenzyme A [cytoplasm] | several | - | - | -
Fatty acid intracellular transport | Tetracosanoyl Coenzyme A [cytoplasm] => Tetracosanoyl Coenzyme A [peroxisome] | several | - | - | -
Transport of L-Pipecolic Acid by Sodium Symport, Intracellular | L-Pipecolic Acid [cytoplasm] + Sodium [cytoplasm] => L-Pipecolic Acid [peroxisome] + Sodium [peroxisome] | several | - | - | -
Transport of L-Pipecolic Acid by Sodium Symport, Intracellular (reversible) | L-Pipecolic Acid [peroxisome] + Sodium [peroxisome] => L-Pipecolic Acid [cytoplasm] + Sodium [cytoplasm] | several | - | - | -
Transport reaction for malate | (S)-Malate [peroxisome] => (S)-Malate [cytoplasm] | several | - | - | -
Transport reaction for malate (reversible) | (S)-Malate [cytoplasm] => (S)-Malate [peroxisome] | several | - | - | -
Fatty acid intracellular transport | Cis-15-Tetracosenoyl Coenzyme A [cytoplasm] => Cis-15-Tetracosenoyl Coenzyme A [peroxisome] | several | - | - | -
Fatty acid intracellular transport (reversible) | Cis-15-Tetracosenoyl Coenzyme A [peroxisome] => Cis-15-Tetracosenoyl Coenzyme A [cytoplasm] | several | - | - | -
Transport of nervonylcoa into peroxisomes | ATP [cytoplasm] + H2O [cytoplasm] + Cis-15-Tetracosenoyl Coenzyme A [cytoplasm] => ADP [cytoplasm] + H+ [cytoplasm] + Cis-15-Tetracosenoyl Coenzyme A [peroxisome] + Orthophosphate [cytoplasm] | several | - | Abcd1 and Abcd2 | -
Superoxide anion transport via diffusion (peroxisome) | Superoxide [cytoplasm] => Superoxide [peroxisome] | several | - | - | -
Superoxide anion transport via diffusion (peroxisome) (reversible) | Superoxide [peroxisome] => Superoxide [cytoplasm] | several | - | - | -
Fatty acid intracellular transport | Octanoyl Coenzyme A (N-C8:0 Coenzyme A) [cytoplasm] => Octanoyl Coenzyme A (N-C8:0 Coenzyme A) [peroxisome] | several | - | - | -
Fatty acid intracellular transport (reversible) | Octanoyl Coenzyme A (N-C8:0 Coenzyme A) [peroxisome] => Octanoyl Coenzyme A (N-C8:0 Coenzyme A) [cytoplasm] | several | - | - | -
Fatty acid intracellular transport | Octadecenoyl Coenzyme A (N-C18:1 Coenzyme A) [cytoplasm] => Octadecenoyl Coenzyme A (N-C18:1 Coenzyme A) [peroxisome] | several | - | - | -
Fatty acid intracellular transport (reversible) | Octadecenoyl Coenzyme A (N-C18:1 Coenzyme A) [peroxisome] => Octadecenoyl Coenzyme A (N-C18:1 Coenzyme A) [cytoplasm] | several | - | - | -
Pristanal peroxisomal transport | Pristanal [peroxisome] => Pristanal [cytoplasm] | several | - | - | -
Pristanal peroxisomal transport (reversible) | Pristanal [cytoplasm] => Pristanal [peroxisome] | several | - | - | -
Transport of pristanoylcoa from cytosol to peroxisomes. | ATP [cytoplasm] + H2O [cytoplasm] + Pristanoyl Coenzyme A [cytoplasm] => ADP [cytoplasm] + H+ [cytoplasm] + Orthophosphate [cytoplasm] + Pristanoyl Coenzyme A [peroxisome] | several | - | Abcd3 | -
Pristcoa peroxisomal transport | Pristanoyl Coenzyme A [peroxisome] => Pristanoyl Coenzyme A [cytoplasm] | several | - | - | -
Pristcoa peroxisomal transport (reversible) | Pristanoyl Coenzyme A [cytoplasm] => Pristanoyl Coenzyme A [peroxisome] | several | - | - | -
Prist peroxisomal transport | Pristanic Acid [peroxisome] => Pristanic Acid [cytoplasm] | several | - | - | -
Prist peroxisomal transport (reversible) | Pristanic Acid [cytoplasm] => Pristanic Acid [peroxisome] | several | - | - | -
Transport of phytanoylcoa from cytosol to peroxisomes. | ATP [cytoplasm] + H2O [cytoplasm] + Phytanoyl Coenzyme A [cytoplasm] => ADP [cytoplasm] + H+ [cytoplasm] + Phytanoyl Coenzyme A [peroxisome] + Orthophosphate [cytoplasm] | several | - | Abcd3 | -
Sterol carrier protein 2 (reversible) | Phytanoyl Coenzyme A [peroxisome] => Phytanoyl Coenzyme A [cytoplasm] | several | - | Scp2 | -
Sterol carrier protein 2 | Phytanoyl Coenzyme A [cytoplasm] => Phytanoyl Coenzyme A [peroxisome] | several | - | Scp2 | -
Sterol carrier protein 2 | 4,8 Dimethylnonanoyl Coenzyme A [cytoplasm] => 4,8 Dimethylnonanoyl Coenzyme A [peroxisome] | several | - | Scp2 | -
Sterol carrier protein 2 (reversible) | 4,8 Dimethylnonanoyl Coenzyme A [peroxisome] => 4,8 Dimethylnonanoyl Coenzyme A [cytoplasm] | several | - | Scp2 | -
L-serine transport, peroxisomal | L-Serine [cytoplasm] => L-Serine [peroxisome] | several | - | - | -
L-serine transport, peroxisomal (reversible) | L-Serine [peroxisome] => L-Serine [cytoplasm] | several | - | - | -
Transport of Stearoyl-CoA from cytosol to peroxisomes | ATP [cytoplasm] + H2O [cytoplasm] + Stearoyl Coenzyme A (N-C18:0 Coenzyme A) [cytoplasm] => ADP [cytoplasm] + H+ [cytoplasm] + Orthophosphate [cytoplasm] + Stearoyl Coenzyme A (N-C18:0 Coenzyme A) [peroxisome] | several | - | Abcd1 | -
Fatty acid intracellular transport (reversible) | Stearoyl Coenzyme A (N-C18:0 Coenzyme A) [peroxisome] => Stearoyl Coenzyme A (N-C18:0 Coenzyme A) [cytoplasm] | several | - | - | -
Fatty acid intracellular transport | Stearoyl Coenzyme A (N-C18:0 Coenzyme A) [cytoplasm] => Stearoyl Coenzyme A (N-C18:0 Coenzyme A) [peroxisome] | several | - | - | -
Succinate transporter, peroxisome | Succinate [cytoplasm] => Succinate [peroxisome] | several | - | - | -
Succinate transporter, peroxisome (reversible) | Succinate [peroxisome] => Succinate [cytoplasm] | several | - | - | -
Bile acid intracellular transport | Taurocholic acid [peroxisome] => Taurocholic acid [cytoplasm] | several | - | - | -
Bile acid intracellular transport (reversible) | Taurocholic acid [cytoplasm] => Taurocholic acid [peroxisome] | several | - | - | -
Bile acid intracellular transport | Taurochenodeoxycholate [peroxisome] => Taurochenodeoxycholate [cytoplasm] | several | - | - | -
Bile acid intracellular transport (reversible) | Taurochenodeoxycholate [cytoplasm] => Taurochenodeoxycholate [peroxisome] | several | - | - | -
Fatty acid intracellular transport | Tetracosa-6,9,12,15,18,21-All-Cis-Hexaenoyl Coenzyme A [cytoplasm] => Tetracosa-6,9,12,15,18,21-All-Cis-Hexaenoyl Coenzyme A [peroxisome] | several | - | - | -
Fatty acid intracellular transport (reversible) | Tetracosa-6,9,12,15,18,21-All-Cis-Hexaenoyl Coenzyme A [peroxisome] => Tetracosa-6,9,12,15,18,21-All-Cis-Hexaenoyl Coenzyme A [cytoplasm] | several | - | - | -
Fatty acid intracellular transport | (9Z,12Z,15Z,18Z,21Z)-Tetracosapentaenoyl Coenzyme A [cytoplasm] => (9Z,12Z,15Z,18Z,21Z)-Tetracosapentaenoyl Coenzyme A [peroxisome] | several | - | - | -
Fatty acid intracellular transport (reversible) | (9Z,12Z,15Z,18Z,21Z)-Tetracosapentaenoyl Coenzyme A [peroxisome] => (9Z,12Z,15Z,18Z,21Z)-Tetracosapentaenoyl Coenzyme A [cytoplasm] | several | - | - | -
Fatty acid intracellular transport | Tetracosa-6,9,12,15,18-All-Cis-Pentaenoyl Coenzyme A [cytoplasm] => Tetracosa-6,9,12,15,18-All-Cis-Pentaenoyl Coenzyme A [peroxisome] | several | - | - | -
Fatty acid intracellular transport (reversible) | Tetracosa-6,9,12,15,18-All-Cis-Pentaenoyl Coenzyme A [peroxisome] => Tetracosa-6,9,12,15,18-All-Cis-Pentaenoyl Coenzyme A [cytoplasm] | several | - | - | -
Fatty acid intracellular transport | (9Z,12Z,15Z,18Z)-Tetracosatetraenoyl Coenzyme A [cytoplasm] => (9Z,12Z,15Z,18Z)-Tetracosatetraenoyl Coenzyme A [peroxisome] | several | - | - | -
Fatty acid intracellular transport (reversible) | (9Z,12Z,15Z,18Z)-Tetracosatetraenoyl Coenzyme A [peroxisome] => (9Z,12Z,15Z,18Z)-Tetracosatetraenoyl Coenzyme A [cytoplasm] | several | - | - | -
2,3,4,5-Tetrahydropyridine-2-carboxylate transport, peroxisomal | 1-Piperideine-6-Carboxylate [cytoplasm] => 1-Piperideine-6-Carboxylate [peroxisome] | several | - | - | -
2,3,4,5-Tetrahydropyridine-2-carboxylate transport, peroxisomal (reversible) | 1-Piperideine-6-Carboxylate [peroxisome] => 1-Piperideine-6-Carboxylate [cytoplasm] | several | - | - | -
Fatty acid intracellular transport | Eicosa-5,8,11,14,17-All-Cis-Pentaenoyl Coenzyme A [cytoplasm] => Eicosa-5,8,11,14,17-All-Cis-Pentaenoyl Coenzyme A [peroxisome] | several | - | - | -
Fatty acid intracellular transport (reversible) | Eicosa-5,8,11,14,17-All-Cis-Pentaenoyl Coenzyme A [peroxisome] => Eicosa-5,8,11,14,17-All-Cis-Pentaenoyl Coenzyme A [cytoplasm] | several | - | - | -
MCT 1 Transport reaction | (R)-Mevalonate [cytoplasm] => (R)-Mevalonate [peroxisome] | several | - | Slc16a1 | -
MCT 1 Transport reaction (reversible) | (R)-Mevalonate [peroxisome] => (R)-Mevalonate [cytoplasm] | several | - | Slc16a1 | -
Postulated transport reaction | Choloyl Coenzyme A [peroxisome] => Choloyl Coenzyme A [cytoplasm] | several | - | - | -
Postulated transport reaction (reversible) | Choloyl Coenzyme A [cytoplasm] => Choloyl Coenzyme A [peroxisome] | several | - | - | -
ATP-binding Cassette (ABC) TCDB:3.A.1.203.3 | ATP [cytoplasm] + Choloyl Coenzyme A [cytoplasm] + H2O [cytoplasm] => ADP [cytoplasm] + Choloyl Coenzyme A [peroxisome] + H+ [cytoplasm] + Orthophosphate [cytoplasm] | several | - | Abcd1 | -
Postulated transport reaction | Chenodeoxycholoyl Coenzyme A [peroxisome] => Chenodeoxycholoyl Coenzyme A [cytoplasm] | several | - | - | -
Postulated transport reaction (reversible) | Chenodeoxycholoyl Coenzyme A [cytoplasm] => Chenodeoxycholoyl Coenzyme A [peroxisome] | several | - | - | -
Postulated transport reaction | Propanoyl Coenzyme A [cytoplasm] => Propanoyl Coenzyme A [peroxisome] | several | - | - | -
Postulated transport reaction (reversible) | Propanoyl Coenzyme A [peroxisome] => Propanoyl Coenzyme A [cytoplasm] | several | - | - | -
ATP-binding Cassette (ABC) TCDB:3.A.1.203.3 | ATP [cytoplasm] + H2O [cytoplasm] + Propanoyl Coenzyme A [cytoplasm] => ADP [cytoplasm] + H+ [cytoplasm] + Orthophosphate [cytoplasm] + Propanoyl Coenzyme A [peroxisome] | several | - | Abcd1 | -
Free diffusion | Dihydroxyacetone Phosphate [cytoplasm] => Dihydroxyacetone Phosphate [peroxisome] | several | - | - | -
Free diffusion (reversible) | Dihydroxyacetone Phosphate [peroxisome] => Dihydroxyacetone Phosphate [cytoplasm] | several | - | - | -